L_lactis_NZ9000 (DriesClose/Validation-PaRMMoSaHN): glycine cleavage
Organism: an organism or community that the file does not name
7 reactions and 5 genes.

1. pyruvate:NAD+ 2-oxidoreductase (CoA-acetylating) (rxn00154_c0), EC 1.8.1.4, 1.6.4.3
   Pyruvate + NAD + CoA → CO2 + NADH + Acetyl-CoA  (cytosol)
   Genes: (KDHFCO_00395 and KDHFCO_00400) or KDHFCO_00385 or KDHFCO_00390 or KDHFCO_12095
   KEGG R00209; MetaNetX MNXR102425

2. glycine synthase (rxn00908_c0), EC 1.8.1.4, 1.6.4.3
   NAD + Glycine + Tetrahydrofolate → CO2 + NADH + NH3 + 5-10-Methylenetetrahydrofolate  (cytosol)
   Genes: KDHFCO_00385 or KDHFCO_12095
   KEGG R01221; MetaNetX MNXR100330

3. Dihydrolipoamide:NAD+ oxidoreductase (rxn01241_c0), EC 1.8.1.4, 1.6.4.3
   NAD + Dihydrolipoamide ⇌ H+ + NADH + Lipoamide  (cytosol)
   Genes: KDHFCO_00385 or KDHFCO_12095
   KEGG R01698; MetaNetX MNXR100066

4. 2-oxoadipate dehydrogenase complex (rxn01418_c0), EC 1.8.1.4, 1.6.4.3
   H+ + NAD + CoA + 2-Oxoadipate → CO2 + NADH + Glutaryl-CoA  (cytosol)
   Genes: KDHFCO_00385 or KDHFCO_00390 or KDHFCO_12095
   KEGG R01933; MetaNetX MNXR94818

5. dihydrolipoylprotein:NAD+ oxidoreductase (rxn06493_c0), EC 1.8.1.4, 1.6.4.3
   NAD + Dihydrolipolprotein ⇌ H+ + NADH + Lipoylprotein  (cytosol)
   Genes: KDHFCO_00385 or KDHFCO_12095
   KEGG R03815; MetaNetX MNXR100069

6. 2-Oxoglutarate dehydrogenase complex (rxn08094_c0), EC 1.8.1.4, 1.6.4.3
   NAD + 2-Oxoglutarate + CoA → CO2 + NADH + Succinyl-CoA  (cytosol)
   Genes: KDHFCO_00385 or KDHFCO_00390 or KDHFCO_12095
   KEGG R08549; MetaNetX MNXR95655

7. enzyme N6-(dihydrolipoyl)lysine:NAD+ oxidoreductase (rxn15694_c0), EC 1.8.1.4, 1.6.4.3
   NAD + Dihydrolipoamide-E ⇌ H+ + NADH + Enzyme N6-(lipoyl)lysine  (cytosol)
   Genes: KDHFCO_00385 or KDHFCO_12095